AGORA2 Acinetobacter baumannii ABNIH26: Ubiquinone and other terpenoid-quinone biosynthesis
Organism: Acinetobacter baumannii ABNIH26
20 reactions and 8 genes.

1. S-adenosylmethione:2-demthylmenaquinone methyltransferase (menaquinone 8)
   2-Demethylmenaquinone 8 + S-Adenosyl-L-methionine <=> S-Adenosyl-L-homocysteine + H+ + Menaquinone 8  (cytosol)
   Genes: 1224166.3.604.peg
   MetaNetX MNXR68360

2. 3-demethylubiquinone-9 3-o-methyltransferase, EC 2.1.1.64
   S-Adenosyl-L-methionine + 2-Octaprenyl-3-methyl-5-hydroxy-6-methoxy-1,4-benzoquinone <=> S-Adenosyl-L-homocysteine + Ubiquinone-8  (cytosol)
   Genes: 1224166.3.104_11.peg or 1224166.3.104_11.peg
   MetaNetX MNXR85363

3. Chorismate pyruvate lyase, EC 4.1.3.40
   chorismate => 4-hydroxybenzoate + Pyruvate  (cytosol)
   Genes: 1224166.3.2877_1.peg
   MetaNetX MNXR1161

4. Hydroxybenzoate octaprenyltransferase, EC 2.5.1.39
   4-hydroxybenzoate + all-trans-Octaprenyl diphosphate => 3-Octaprenyl-4-hydroxybenzoate + Diphosphate  (cytosol)
   Genes: 1224166.3.2878_4.peg
   MetaNetX MNXR55621

5. Octaprenyl-hydroxybenzoate decarboxylase, EC 4.1.1.-
   3-Octaprenyl-4-hydroxybenzoate + H+ => 2-Octaprenylphenol + CO2  (cytosol)
   Genes: 1224166.3.607_7.peg
   MetaNetX MNXR3978

6. R04987, EC 1.14.13.-
   2-Octaprenylphenol + H+ + NADPH + O2 => 2-Octaprenyl-6-hydroxyphenol + H2O + NADP+  (cytosol)
   Genes: 1224166.3.1818.peg
   MetaNetX MNXR15867

7. 2-octaprenyl-6-hydroxyphenol methylase, EC 2.1.1.222, 2.1.1.64
   2-Octaprenyl-6-hydroxyphenol + S-Adenosyl-L-methionine => 2-Octaprenyl-6-methoxyphenol + S-Adenosyl-L-homocysteine + H+  (cytosol)
   Genes: 1224166.3.104_11.peg or 1224166.3.104_11.peg
   MetaNetX MNXR3953

8. 2-octaprenyl-6-methoxyphenol hydroxylase, EC 1.14.13.-
   2-Octaprenyl-6-methoxyphenol + O2 => 2-Octaprenyl-6-methoxy-1,4-benzoquinone + H2O  (cytosol)
   Genes: 1224166.3.1819.peg
   MetaNetX MNXR80794

9. 2-octaprenyl-6-methoxyphenol hydroxylase (anaerobic), EC 1.14.13.-
   2-Octaprenyl-6-methoxyphenol + 2 ATP + 3 H2O + NAD+ => 2-Octaprenyl-6-methoxy-1,4-benzoquinol + 2 ADP + 3 H+ + NADH + 2 phosphate  (cytosol)

10. 2-Octaprenyl-6-methoxy-benzoquinol methylase, EC 2.1.1.201
   2-Octaprenyl-6-methoxy-1,4-benzoquinol + S-Adenosyl-L-methionine => 2-Octaprenyl-3-methyl-6-methoxy- 1,4-benzoquinol + S-Adenosyl-L-homocysteine + H+  (cytosol)
   MetaNetX MNXR69584

11. 2-Octaprenyl-3-methyl-6-methoxy-1,4-benzoquinol hydroxylase (anaerobic), EC 1.14.13.-
   2-Octaprenyl-3-methyl-6-methoxy- 1,4-benzoquinol + 2 ATP + 3 H2O + NAD+ => 2-Octaprenyl-3-methyl-5-hydroxy-6-methoxy-1,4-benzoquinol + 2 ADP + 3 H+ + NADH + 2 phosphate  (cytosol)
   MetaNetX MNXR69587

12. 3-Dimethylubiquinonol 3-methyltransferase, EC 2.1.1.64
   2-Octaprenyl-3-methyl-5-hydroxy-6-methoxy-1,4-benzoquinol + S-Adenosyl-L-methionine => S-Adenosyl-L-homocysteine + H+ + Ubiquinol-8  (cytosol)
   MetaNetX MNXR1632

13. 2-Octaprenylphenol hydroxylase (anaerobic)
   2-Octaprenylphenol + 2 ATP + 3 H2O + NAD+ => 2-Octaprenyl-6-hydroxyphenol + 2 ADP + 3 H+ + NADH + 2 phosphate  (cytosol)
   MetaNetX MNXR3981

14. 2 succinyl 6 hydroxy 2 4 cyclohexadiene 1 carboxylate synthase, EC 4.2.99.20, 2.2.1.9
   2-Oxoglutarate + H+ + Isochorismate <=> 2-Succinyl-6-hydroxy-2,4-cyclohexadiene-1-carboxylate + CO2 + Pyruvate  (cytosol)
   MetaNetX MNXR27537

15. O-succinylbenzoate-CoA synthase, EC 4.2.1.-
   2-Succinyl-6-hydroxy-2,4-cyclohexadiene-1-carboxylate => H2O + o-Succinylbenzoate  (cytosol)
   MetaNetX MNXR4945

16. o-succinylbenzoate-CoA ligase, EC 6.2.1.26
   ATP + CoA + o-Succinylbenzoate => AMP + Diphosphate + O-Succinylbenzoyl-CoA  (cytosol)
   MetaNetX MNXR4944

17. naphthoate synthase, EC 4.1.3.36
   O-Succinylbenzoyl-CoA => CoA + 1,4-Dihydroxy-2-naphthoate  (cytosol)
   MetaNetX MNXR3857

18. 1,4-dihydroxy-2-naphthoate octaprenyltransferase, EC 2.5.1.74
   1,4-Dihydroxy-2-naphthoate + H+ + all-trans-Octaprenyl diphosphate => 2-Demethylmenaquinol 8 + CO2 + Diphosphate  (cytosol)
   MetaNetX MNXR55224

19. S-adenosylmethione:2-demthylmenaquinole methyltransferase (menaquinone 8), EC 2.1.1.163
   2-Demethylmenaquinol 8 + S-Adenosyl-L-methionine => S-Adenosyl-L-homocysteine + H+ + Menaquinol 8  (cytosol)
   MetaNetX MNXR710

20. isochorismate synthase, EC 5.4.99.6
   chorismate <=> Isochorismate  (cytosol)
   Genes: ABNIH26_RS33795
   MetaNetX MNXR3070

Genes: 1224166.3.1819.peg, 1224166.3.604.peg, 1224166.3.2877_1.peg, 1224166.3.104_11.peg, 1224166.3.2878_4.peg, ABNIH26_RS33795, 1224166.3.1818.peg, 1224166.3.607_7.peg